Pathway: Biosynthesis of secondary metabolites - Borreliella americana
KEGG pathway bame01110
Organism: Borreliella americana (Prokaryotes > Bacteria > Spirochaetota > Borreliella)
Derived from the reference map by orthology, which does not show that the pathway is active here.
Class: Pathway map

C5 isoprenoid biosynthesis, mevalonate pathway (module M00095, partly present)
1) Acetyl-CoA <=> Acetoacetyl-CoA. 2 Acetyl-CoA <=> CoA + Acetoacetyl-CoA (R00238, EC 2.3.1.9). Catalysed by acetyl-CoA C-acetyltransferase: QIA01_00535.
2) Acetoacetyl-CoA + Acetyl-CoA <=> (S)-3-Hydroxy-3-methylglutaryl-CoA. (S)-3-Hydroxy-3-methylglutaryl-CoA + CoA <=> Acetyl-CoA + H2O + Acetoacetyl-CoA (R01978, EC 2.3.3.10). Catalysed by hydroxymethylglutaryl-CoA synthase: QIA01_03435.
3) (S)-3-Hydroxy-3-methylglutaryl-CoA <=> (R)-Mevalonate. Reaction R02082. No gene is listed for this step.
4) (R)-Mevalonate <=> (R)-5-Phosphomevalonate. ATP + (R)-Mevalonate <=> ADP + (R)-5-Phosphomevalonate (R02245, EC 2.7.1.36). Catalysed by mevalonate kinase: mvk (QIA01_03460).
5) (R)-5-Phosphomevalonate <=> (R)-5-Diphosphomevalonate. ATP + (R)-5-Phosphomevalonate <=> ADP + (R)-5-Diphosphomevalonate (R03245, EC 2.7.4.2). Catalysed by phosphomevalonate kinase: QIA01_03455.
6) (R)-5-Diphosphomevalonate <=> Isopentenyl diphosphate. ATP + (R)-5-Diphosphomevalonate <=> ADP + Orthophosphate + Isopentenyl diphosphate + CO2 (R01121, EC 4.1.1.33). Catalysed by diphosphomevalonate decarboxylase: mvaD (QIA01_03450).
7) Isopentenyl diphosphate <=> Dimethylallyl diphosphate (R01123, EC 5.3.3.2). Catalysed by isopentenyl-diphosphate Delta-isomerase: fni (QIA01_03440).

Further reactions
  (S)-3-Hydroxy-3-methylglutaryl-CoA <=> (R)-Mevalonate. (R)-Mevalonate + CoA + 2 NAD+ <=> (S)-3-Hydroxy-3-methylglutaryl-CoA + 2 NADH + 2 H+ (R02081, EC 1.1.1.88). Catalysed by hydroxymethylglutaryl-CoA reductase: QIA01_03445.
  L-Glutamate <=> L-Glutamyl-tRNA(Glu). tRNA(Glu) + L-Glutamate + ATP <=> L-Glutamyl-tRNA(Glu) + Diphosphate + AMP (R05578, EC 6.1.1.17). Catalysed by glutamyl-tRNA synthetase: gltX (QIA01_01815).
  2-Phosphoglycolate <=> Glycolate. 2-Phosphoglycolate + H2O <=> Glycolate + Orthophosphate (R01334, EC 3.1.3.18). Catalysed by phosphoglycolate phosphatase: QIA01_03400.
  Glycine <=> L-Serine. 5,10-Methylenetetrahydrofolate + Glycine + H2O <=> Tetrahydrofolate + L-Serine (R00945, EC 2.1.2.1). Catalysed by glycine hydroxymethyltransferase: glyA (QIA01_02990).
  D-Fructose 6-phosphate <=> D-Mannose 6-phosphate. D-Mannose 6-phosphate <=> D-Fructose 6-phosphate (R00772, EC 5.3.1.8). Catalysed by mannose-6-phosphate isomerase: manA (QIA01_01995).
  D-Mannose 6-phosphate <=> D-Mannose 1-phosphate (R01818, EC 5.4.2.8). Catalysed by phosphomannomutase: QIA01_04205.
  Anthraniloyl-CoA <=> 2-Methylquinolin-4-ol. Anthraniloyl-CoA + 2 Malonyl-CoA <=> 2-Methylquinolin-4-ol + 3 CO2 + 3 CoA (R12049, EC 2.3.1.-). Catalysed by acyl carrier protein: acpP (QIA01_03535).
  L-Methionine <=> S-Adenosyl-L-methionine. Orthophosphate + Diphosphate + S-Adenosyl-L-methionine <=> ATP + L-Methionine + H2O (R00177, EC 2.5.1.6). Catalysed by S-adenosylmethionine synthetase: metK (QIA01_01835).
  trans,trans-Farnesyl diphosphate <=> di-trans,poly-cis-Undecaprenyl diphosphate. trans,trans-Farnesyl diphosphate + 8 Isopentenyl diphosphate <=> di-trans,poly-cis-Undecaprenyl diphosphate + 8 Diphosphate (R06447, EC 2.5.1.31). Catalysed by undecaprenyl diphosphate synthase: uppS (QIA01_00590).
  trans,trans-Farnesyl diphosphate <=> all-trans-Octaprenyl diphosphate. trans,trans-Farnesyl diphosphate + 5 Isopentenyl diphosphate <=> all-trans-Octaprenyl diphosphate + 5 Diphosphate (R09248, EC 2.5.1.90). Catalysed by octaprenyl-diphosphate synthase: QIA01_01550.
  Pyruvate <=> Phosphoenolpyruvate. ATP + Pyruvate <=> ADP + Phosphoenolpyruvate (R00200, EC 2.7.1.40). Catalysed by pyruvate kinase: pyk (QIA01_01705).
  Dimethylallyl diphosphate <=> tRNA containing 6-isopentenyladenosine. Dimethylallyl diphosphate + tRNA adenine <=> Diphosphate + tRNA containing 6-isopentenyladenosine (R01122, EC 2.5.1.75). Catalysed by tRNA dimethylallyltransferase: miaA (QIA01_04140).
  3-Phospho-D-glycerate <=> 3-Phospho-D-glyceroyl phosphate. ATP + 3-Phospho-D-glycerate <=> ADP + 3-Phospho-D-glyceroyl phosphate (R01512, EC 2.7.2.3). Catalysed by phosphoglycerate kinase: QIA01_00275.
  2-Phospho-D-glycerate <=> Phosphoenolpyruvate. 2-Phospho-D-glycerate <=> Phosphoenolpyruvate + H2O (R00658, EC 4.2.1.11). Catalysed by enolase 1/2/3: eno (QIA01_01650).
  2-Phospho-D-glycerate <=> 3-Phospho-D-glycerate (R01518, EC 5.4.2.11). Catalysed by 2,3-bisphosphoglycerate-dependent phosphoglycerate mutase: gpmA (QIA01_03310).
  ATP + Glycerol <=> ADP + sn-Glycerol 3-phosphate (R00847, EC 2.7.1.30). Catalysed by glycerol kinase: glpK (QIA01_01190).
  Phosphatidate <=> CDP-diacylglycerol. CTP + Phosphatidate <=> Diphosphate + CDP-diacylglycerol (R01799, EC 2.7.7.41). Catalysed by phosphatidate cytidylyltransferase: QIA01_00585.
  CDP-diacylglycerol <=> Phosphatidylcholine. CDP-diacylglycerol + Choline <=> CMP + Phosphatidylcholine (R05794, EC 2.7.8.24). Catalysed by phosphatidylcholine synthase: pcsA (QIA01_01225).
  Phosphatidate <=> 1-Acyl-sn-glycerol 3-phosphate. Phosphatidate + CoA <=> 1-Acyl-sn-glycerol 3-phosphate + Acyl-CoA (R02241, EC 2.3.1.51). Catalysed by 1-acyl-sn-glycerol-3-phosphate acyltransferase: QIA01_00185.
  ADP <=> ATP. ATP + NDP <=> ADP + Nucleoside triphosphate (R00331, EC 2.7.4.6). Catalysed by nucleoside-diphosphate kinase: QIA01_02310.
  sn-Glycerol 3-phosphate <=> Glycerone phosphate. sn-Glycerol 3-phosphate + NAD+ <=> Glycerone phosphate + NADH + H+ (R00842, EC 1.1.1.94). Catalysed by glycerol-3-phosphate dehydrogenase (NAD(P)+): QIA01_01795.
  sn-Glycerol 3-phosphate <=> Glycerone phosphate. sn-Glycerol 3-phosphate + NADP+ <=> Glycerone phosphate + NADPH + H+ (R00844, EC 1.1.1.94). Catalysed by glycerol-3-phosphate dehydrogenase (NAD(P)+): QIA01_01795.
  sn-Glycerol 3-phosphate <=> 1-Acyl-sn-glycerol 3-phosphate. sn-Glycerol 3-phosphate + Acyl-CoA <=> 1-Acyl-sn-glycerol 3-phosphate + CoA (R00851, EC 2.3.1.15). Catalysed by glycerol-3-phosphate O-acyltransferase: QIA01_01605.
  D-Fructose 6-phosphate <=> D-Fructose 1,6-bisphosphate. ATP + D-Fructose 6-phosphate <=> ADP + D-Fructose 1,6-bisphosphate (R00756, EC 2.7.1.11). Catalysed by 6-phosphofructokinase 1: QIA01_03660.
  D-Fructose 1,6-bisphosphate <=> Glycerone phosphate + D-Glyceraldehyde 3-phosphate (R01068, EC 4.1.2.13). Catalysed by fructose-bisphosphate aldolase, class II: fbaA (QIA01_02195).
  D-Glyceraldehyde 3-phosphate <=> Glycerone phosphate (R01015, EC 5.3.1.1). Catalysed by triosephosphate isomerase (TIM): tpiA (QIA01_00270).
  D-Glyceraldehyde 3-phosphate <=> 3-Phospho-D-glyceroyl phosphate. D-Glyceraldehyde 3-phosphate + Orthophosphate + NAD+ <=> 3-Phospho-D-glyceroyl phosphate + NADH + H+ (R01061, EC 1.2.1.12). Catalysed by glyceraldehyde 3-phosphate dehydrogenase (phosphorylating): gap (QIA01_00280).
  D-Ribose 5-phosphate <=> 5-Phospho-alpha-D-ribose 1-diphosphate. ATP + D-Ribose 5-phosphate <=> AMP + 5-Phospho-alpha-D-ribose 1-diphosphate (R01049, EC 2.7.6.1). Catalysed by ribose-phosphate pyrophosphokinase: QIA01_02700.
  D-Ribose 5-phosphate <=> D-Ribulose 5-phosphate (R01056, EC 5.3.1.6). Catalysed by ribose 5-phosphate isomerase A: rpiA (QIA01_03305).
  D-Fructose 6-phosphate <=> D-Fructose 1,6-bisphosphate. Diphosphate + D-Fructose 6-phosphate <=> Orthophosphate + D-Fructose 1,6-bisphosphate (R00764, EC 2.7.1.90). Catalysed by diphosphate-dependent phosphofructokinase: QIA01_00100.
  L-Arginine <=> L-Citrulline. L-Arginine + H2O <=> L-Citrulline + Ammonia (R00552, EC 3.5.3.6). Catalysed by arginine deiminase: arcA (QIA01_04240).
  alpha-D-Glucose 6-phosphate <=> beta-D-Glucose 6-phosphate (R02739, EC 5.3.1.9). Catalysed by glucose-6-phosphate isomerase: QIA01_03675.
  beta-D-Glucose 6-phosphate <=> D-Glucono-1,5-lactone 6-phosphate. beta-D-Glucose 6-phosphate + NADP+ <=> D-Glucono-1,5-lactone 6-phosphate + NADPH + H+ (R02736, EC 1.1.1.363, 1.1.1.49). Catalysed by glucose-6-phosphate 1-dehydrogenase: zwf (QIA01_03200).
  D-Glucono-1,5-lactone 6-phosphate <=> 6-Phospho-D-gluconate. D-Glucono-1,5-lactone 6-phosphate + H2O <=> 6-Phospho-D-gluconate (R02035, EC 3.1.1.31). Catalysed by 6-phosphogluconolactonase: pgl (QIA01_01100).
  6-Phospho-D-gluconate <=> D-Ribulose 5-phosphate. 6-Phospho-D-gluconate + NADP+ <=> D-Ribulose 5-phosphate + CO2 + NADPH + H+ (R01528, EC 1.1.1.44). Catalysed by 6-phosphogluconate dehydrogenase: gnd (QIA01_02785).
  6-Phospho-D-gluconate <=> D-Ribulose 5-phosphate. 6-Phospho-D-gluconate + NAD+ <=> D-Ribulose 5-phosphate + CO2 + NADH + H+ (R10221, EC 1.1.1.343). Catalysed by 6-phosphogluconate dehydrogenase: gnd.
  beta-D-Glucose 6-phosphate <=> D-Glucono-1,5-lactone 6-phosphate. beta-D-Glucose 6-phosphate + NAD+ <=> D-Glucono-1,5-lactone 6-phosphate + NADH + H+ (R10907, EC 1.1.1.363). Catalysed by glucose-6-phosphate 1-dehydrogenase: zwf.
  alpha-D-Glucose 6-phosphate <=> beta-D-Fructose 6-phosphate (R02740, EC 5.3.1.9). Catalysed by glucose-6-phosphate isomerase: QIA01_03675.
  alpha-D-Glucose 6-phosphate <=> D-Fructose 6-phosphate (R13199, EC 5.3.1.9). Catalysed by glucose-6-phosphate isomerase: QIA01_03675.
  D-Glucose 6-phosphate <=> D-Fructose 6-phosphate (R00771, EC 5.3.1.9). Catalysed by glucose-6-phosphate isomerase: QIA01_03675.
  Starch <=> D-Glucose 1-phosphate. Starch + Orthophosphate <=> Amylose + D-Glucose 1-phosphate (R02111, EC 2.4.1.1). Catalysed by 4-alpha-glucanotransferase: malQ (QIA01_00805).
  AMP <=> ADP. ATP + AMP <=> 2 ADP (R00127, EC 2.7.4.3). Catalysed by adenylate kinase: QIA01_02040.
  IMP <=> Xanthosine 5'-phosphate. IMP + NAD+ + H2O <=> Xanthosine 5'-phosphate + NADH + H+ (R01130, EC 1.1.1.205). Catalysed by IMP dehydrogenase: QIA01_04335.
  (S)-Lactate <=> Pyruvate. (S)-Lactate + NAD+ <=> Pyruvate + NADH + H+ (R00703, EC 1.1.1.27). Catalysed by L-lactate dehydrogenase: QIA01_00425.
  Apo-[acyl-carrier protein] <=> Acyl-carrier protein. CoA + Apo-[acyl-carrier protein] <=> Adenosine 3',5'-bisphosphate + Acyl-carrier protein (R01625, EC 2.7.8.7). Catalysed by holo-[acyl-carrier protein] synthase: QIA01_00050.
  UDP-glucose <=> D-Glucose 1-phosphate. UTP + D-Glucose 1-phosphate <=> Diphosphate + UDP-glucose (R00289, EC 2.7.7.9). Catalysed by UTP--glucose-1-phosphate uridylyltransferase: QIA01_00015, QIA01_01020.
